Organism: Homo sapiens
Category: Metabolite Pathway / Metabolic

Summary:
A triglyceride (TG, triacylglycerol, TAG, or triacylglyceride) is an ester derived from glycerol and three fatty acids. Triglycerides are the main constituents of body fat in humans and other animals, as well as vegetable fat. They are also present in the blood to enable the bidirectional transference of adipose fat and blood glucose from the liver, and are a major component of human skin oils. (Wikipedia) De novo biosynthesis of triglycerides is also known as the phosphatidic acid pathway, and it is mainly associated with the liver and adipose tissue. All membrane-localized enzymes are coloured dark green in the image. First, dihydroxyacetone phosphate (or glycerone phosphate) from glycolysis is used by the cytosolic enzyme glycerol-3-phosphate dehydrogenase [NAD(+)] to synthesize sn-glycerol 3-phosphate. Second, the mitochondrial outer membrane enzyme glycerol-3-phosphate acyltransferase esterifies an acyl-group to the sn-1 position of sn-glycerol 3-phosphate to form 1-acyl-sn-glycerol 3-phosphate (lysophosphatidic acid or LPA). The next three steps are localized to the endoplasmic reticulum membrane. The enzyme 1-acyl-sn-glycerol-3-phosphate acyltransferase converts LPA into phosphatidic acid (1,2-diacyl-sn-glycerol 3-phosphate) by esterifying an acyl-group to the sn-2 position of the glycerol backbone. Next, magnesium-dependent phosphatidate phosphatase catalyzes the conversion of phosphatidic acid into diacylglycerol. Last, the enzyme diacylglycerol O-acyltransferase synthesizes triacylglycerol from diacylglycerol and a fatty acyl-CoA.

Proteins:
Glycerol-3-phosphate acyltransferase 1, mitochondrial (GPAM, Q9HCL2); Glycerol-3-phosphate dehydrogenase [NAD(+)], cytoplasmic (GPD1, P21695); 1-acyl-sn-glycerol-3-phosphate acyltransferase alpha (AGPAT1, Q99943); Diacylglycerol O-acyltransferase 1 (DGAT1, O75907); Phosphatidate phosphatase LPIN1 (LPIN1, Q14693)

Metabolites:
Coenzyme A; DG(20:0/18:1(9Z)/0:0); Dihydroxyacetone phosphate; Eicosanoyl-CoA; Glycerol 3-phosphate; Hydrogen Ion; LPA(20:0/0:0); NAD; NADH; Oleoyl-CoA; PA(20:0/18:1(9Z)); Phosphate; TG(20:0/18:1(9Z)/18:3(6Z,9Z,12Z)); Water; gamma-Linolenoyl-CoA

Reactions and transport:
1. NADH + Dihydroxyacetone phosphate + Hydrogen Ion => NAD + Glycerol 3-phosphate; catalyst: Glycerol-3-phosphate dehydrogenase [NAD(+)], cytoplasmic (GPD1)
2. Eicosanoyl-CoA + Glycerol 3-phosphate => Coenzyme A + LPA(20:0/0:0); catalyst: Glycerol-3-phosphate acyltransferase 1, mitochondrial (GPAM)
3. LPA(20:0/0:0) + Oleoyl-CoA => Coenzyme A + PA(20:0/18:1(9Z)); catalyst: 1-acyl-sn-glycerol-3-phosphate acyltransferase alpha (AGPAT1)
4. Water + PA(20:0/18:1(9Z)) => DG(20:0/18:1(9Z)/0:0) + Phosphate; catalyst: Phosphatidate phosphatase LPIN1 (LPIN1)
5. gamma-Linolenoyl-CoA + DG(20:0/18:1(9Z)/0:0) => Coenzyme A + TG(20:0/18:1(9Z)/18:3(6Z,9Z,12Z)); catalyst: Diacylglycerol O-acyltransferase 1 (DGAT1)

Linked pathways:
Glycolysis via Dihydroxyacetone phosphate

References:
PMID 18238778, PMID 21873652, PMID 16214399, PMID 8944226, PMID 24549054, PMID 7772607, PMID 14702039, PMID 17974005

Pathway: De Novo Triacylglycerol Biosynthesis TG(20:0/18:1(9Z)/18:3(6Z,9Z,12Z)) (SMP0019102, PW019977)